74426.0 (lanl/friendlyNets): Pantothenate and CoA biosynthesis
Organism: Collinsella aerofaciens
11 reactions and 8 genes.
The model file names no subsystems; reactions are grouped by the subsystem or pathway that their identifiers have in BiGG, VMH, KEGG or MetaCyc, so a group may be only a fragment of its pathway.

reaction | equation | compartment | EC | gene rule | PMID
2,3-Dihydroxy-3-methylbutanoate hydro-lyase | 2,3-Dihydroxy-isovalerate => 3-Methyl-2-oxobutanoate + H2O | cytosol | 4.2.1.9 | WP_217495599.1 | -
CoA:apo-[acyl-carrier-protein] pantetheinephosphotransferase | apo-ACP + CoA <=> Adenosine 3-5-bisphosphate + ACP | cytosol | 2.7.8.-, 2.7.8.7 | WP_138113467.1 | -
ATP:pantothenate 4'-phosphotransferase | PAN + ATP => ADP + H+ + 4-phosphopantothenate | cytosol | 2.7.1.33 | WP_138113655.1 or WP_138113195.1 | -
(R)-4'-Phosphopantothenate:L-cysteine ligase | CTP + L-Cysteine + 4-phosphopantothenate => (R)-4'-Phosphopantothenoyl-L-cysteine + PPi + CMP + 2 H+ | cytosol | 6.3.2.5 | WP_254668715.1 | -
N-[(R)-4'-Phosphopantothenoyl]-L-cysteine carboxy-lyase | H+ + (R)-4'-Phosphopantothenoyl-L-cysteine => CO2 + Phosphopantetheine | cytosol | 4.1.1.36 | WP_254668715.1 | -
ATP:pantetheine-4'-phosphate adenylyltransferase | Phosphopantetheine + ATP => PPi + Dephospho-CoA | cytosol | 2.7.7.3 | WP_138112379.1 | -
ATP:dephospho-CoA 3'-phosphotransferase | Dephospho-CoA + ATP => ADP + CoA + H+ | cytosol | 2.7.1.24 | WP_055286973.1 | -
(R)-4'-Phosphopantothenate:L-cysteine ligase | ATP + L-Cysteine + 4-phosphopantothenate => PPi + AMP + 2 H+ + (R)-4'-Phosphopantothenoyl-L-cysteine | cytosol | 6.3.2.5, 6.3.2.51 | WP_254668715.1 | -
ATP:pantothenate 4'-phosphotransferase | N-Pantothenoylcysteine + ATP => ADP + H+ + (R)-4'-Phosphopantothenoyl-L-cysteine | cytosol | 2.7.1.33 | WP_138113655.1 or WP_138113195.1 | -
(R)-Pantoate:NADP+ 2-oxidoreductase | Pantoate + NADP <=> 2-Dehydropantoate + NADPH + H+ | cytosol | 1.1.1.169 | WP_238057572.1 | -
ATP:pantothenate 4'-phosphotransferase | Pantetheine + ATP => ADP + H+ + Phosphopantetheine | cytosol | 2.7.1.33, 2.7.1.34 | WP_138113655.1 or WP_138113195.1 | -